2-Oxocarboxylic acid metabolism - Sutcliffiella cohnii
KEGG pathway bcoh01210
Organism: Sutcliffiella cohnii (Prokaryotes > Bacteria > Bacilli > Sutcliffiella)
Genes are placed on KEGG's reference pathway by orthology. The organism may not use every step.
Only part of this genome's gene assignments is listed here.
Class: Pathway map

## Citrate cycle, first carbon oxidation, oxaloacetate => 2-oxoglutarate (module M00010, complete in this genome)
Step 1: Oxaloacetate + Acetyl-CoA => Citrate. Reaction R00351.
Step 2: Citrate => Isocitrate. Reaction R01325 then R01900 or R01324.
Step 3: Isocitrate => 2-Oxoglutarate. Isocitrate + NADP+ <=> Oxalosuccinate + NADPH + H+ (R01899, EC 1.1.1.42). Catalysed by isocitrate dehydrogenase: BC6307_16815. Then: Oxalosuccinate <=> 2-Oxoglutarate + CO2 (R00268, EC 1.1.1.42). Catalysed by isocitrate dehydrogenase: BC6307_16815. Alternatively: Isocitrate + NADP+ <=> 2-Oxoglutarate + CO2 + NADPH + H+ (R00267, EC 1.1.1.42). Catalysed by isocitrate dehydrogenase: BC6307_16815.

## Further reactions
Pyruvate => (S)-2-Acetolactate. (S)-2-Acetolactate + CO2 <=> 2 Pyruvate (R00226, EC 2.2.1.6). Catalysed by acetolactate synthase I/III small subunit: BC6307_02260.
2-Oxobutanoate => (S)-2-Aceto-2-hydroxybutanoate. Pyruvate + 2-Oxobutanoate <=> (S)-2-Aceto-2-hydroxybutanoate + CO2 (R08648, EC 2.2.1.6). Catalysed by acetolactate synthase I/III small subunit: BC6307_02260.
N-Acetyl-L-glutamate => N-Acetyl-L-glutamate 5-phosphate. ATP + N-Acetyl-L-glutamate <=> ADP + N-Acetyl-L-glutamate 5-phosphate (R02649, EC 2.7.2.8). Catalysed by acetylglutamate kinase: BC6307_10120.
L-Aspartate => 4-Phospho-L-aspartate. ATP + L-Aspartate <=> ADP + 4-Phospho-L-aspartate (R00480, EC 2.7.2.4). Catalysed by aspartate kinase: BC6307_16570.
Links 2-Oxoglutarate + L-Phenylalanine and L-Glutamate + Phenylpyruvate. L-Phenylalanine + 2-Oxoglutarate <=> Phenylpyruvate + L-Glutamate (R00694, EC 2.6.1.1). Catalysed by aspartate aminotransferase: BC6307_10030.
Links 2-Oxoglutarate + L-Tyrosine and L-Glutamate + 3-(4-Hydroxyphenyl)pyruvate. L-Tyrosine + 2-Oxoglutarate <=> 3-(4-Hydroxyphenyl)pyruvate + L-Glutamate (R00734, EC 2.6.1.1). Catalysed by aspartate aminotransferase: BC6307_10030.
2-Oxoglutarate => Succinyl-CoA. 2 Reduced ferredoxin + Succinyl-CoA + CO2 + 2 H+ <=> 2 Oxidized ferredoxin + 2-Oxoglutarate + CoA (R01197, EC 1.2.7.11, 1.2.7.3). Catalysed by 2-oxoglutarate/2-oxoacid ferredoxin oxidoreductase subunit alpha: BC6307_12235; 2-oxoglutarate/2-oxoacid ferredoxin oxidoreductase subunit beta: BC6307_12230.
2-Oxoglutarate => Succinyl-CoA. 2-Oxoglutarate + CoA + NAD+ <=> Succinyl-CoA + CO2 + NADH + H+ (R08549, EC 1.2.1.105). Catalysed by dihydrolipoyl dehydrogenase: BC6307_13410, BC6307_14570.
2-Oxoadipate => Glutaryl-CoA. 2-Oxoadipate + CoA + NAD+ <=> Glutaryl-CoA + CO2 + NADH + H+ (R01933, EC 1.2.1.-). Catalysed by dihydrolipoyl dehydrogenase: BC6307_13410, BC6307_14570.
Pyruvate => Acetyl-CoA. Pyruvate + CoA + NAD+ <=> Acetyl-CoA + CO2 + NADH + H+ (R00209, EC 1.2.1.104). Catalysed by pyruvate dehydrogenase E1 component subunit alpha: BC6307_13425; pyruvate dehydrogenase E1 component subunit beta: BC6307_13420; dihydrolipoyl dehydrogenase: BC6307_13410, BC6307_14570; pyruvate dehydrogenase E2 component (dihydrolipoyllysine-residue acetyltransferase): BC6307_13415.
Pyruvate => Acetyl-CoA. 2 Reduced ferredoxin + Acetyl-CoA + CO2 + 2 H+ <=> 2 Oxidized ferredoxin + Pyruvate + CoA (R01196, EC 1.2.7.11). Catalysed by 2-oxoglutarate/2-oxoacid ferredoxin oxidoreductase subunit alpha: BC6307_12235; 2-oxoglutarate/2-oxoacid ferredoxin oxidoreductase subunit beta: BC6307_12230.
3-Methyl-2-oxobutanoic acid => 2-Methylpropanoyl-CoA. 3-Methyl-2-oxobutanoic acid + CoA + NAD+ <=> 2-Methylpropanoyl-CoA + CO2 + NADH + H+ (R01210, EC 1.2.1.25). Catalysed by 2-oxoisovalerate dehydrogenase E1 component subunit alpha: BC6307_11160; 2-oxoisovalerate dehydrogenase E1 component subunit beta: BC6307_14560; dihydrolipoyl dehydrogenase: BC6307_13410, BC6307_14570; 2-oxoisovalerate dehydrogenase E2 component (dihydrolipoyl transacylase): BC6307_11170, BC6307_14555.
(S)-3-Methyl-2-oxopentanoic acid => (S)-2-Methylbutanoyl-CoA. (S)-3-Methyl-2-oxopentanoic acid + CoA + NAD+ <=> (S)-2-Methylbutanoyl-CoA + CO2 + NADH + H+ (R03171, EC 1.2.1.25). Catalysed by 2-oxoisovalerate dehydrogenase E1 component subunit alpha: BC6307_11160; 2-oxoisovalerate dehydrogenase E1 component subunit beta: BC6307_14560; dihydrolipoyl dehydrogenase: BC6307_13410, BC6307_14570; 2-oxoisovalerate dehydrogenase E2 component (dihydrolipoyl transacylase): BC6307_11170, BC6307_14555.
Oxaloacetate <=> L-Aspartate. L-Aspartate + 2-Oxoglutarate <=> Oxaloacetate + L-Glutamate (R00355, EC 2.6.1.1). Catalysed by aspartate aminotransferase: BC6307_10030.
4-Methyl-2-oxopentanoate => 3-Methylbutanoyl-CoA. 4-Methyl-2-oxopentanoate + CoA + NAD+ <=> 3-Methylbutanoyl-CoA + CO2 + NADH + H+ (R01651, EC 1.2.1.25). Catalysed by 2-oxoisovalerate dehydrogenase E1 component subunit alpha: BC6307_11160; 2-oxoisovalerate dehydrogenase E1 component subunit beta: BC6307_14560; dihydrolipoyl dehydrogenase: BC6307_13410, BC6307_14570; 2-oxoisovalerate dehydrogenase E2 component (dihydrolipoyl transacylase): BC6307_11170, BC6307_14555.

## Modules complete in this genome
Valine/isoleucine biosynthesis, pyruvate => valine / 2-oxobutanoate => isoleucine (M00019)
Ornithine biosynthesis, glutamate => ornithine (M00028)
Citrate cycle, first carbon oxidation, oxaloacetate => 2-oxoglutarate (M00010)
Citrate cycle, second carbon oxidation, 2-oxoglutarate => oxaloacetate (M00011)
Pyruvate oxidation, pyruvate => acetyl-CoA (M00307)
